S48_minglc_871_04-11-2021 (andreas-wagner-uzh/community-assembly-2022): One carbon pool by folate
Organism: an organism or community that the file does not name
5 reactions.
The model file names no subsystems; reactions are grouped by the subsystem or pathway that their identifiers have in BiGG, VMH, KEGG or MetaCyc, so a group may be only a fragment of its pathway.

- NAD + dhf <-> NADH + H+ + Folate in the cytosol. Dihydrofolate:NAD+ oxidoreductase, no gene assigned.
- NADP + dhf <-> NADPH + H+ + Folate in the cytosol. Dihydrofolate:NADP+ oxidoreductase, no gene assigned.
- 2 NADH + 2 H+ + Folate -> 2 NAD + Tetrahydrofolate in the cytosol. 5,6,7,8-Tetrahydrofolate:NAD+ oxidoreductase, no gene assigned.
- NADPH + H+ + 5-10-Methylenetetrahydrofolate -> NADP + 5mthf in the cytosol. 5-methyltetrahydrofolate:NADP+ oxidoreductase, no gene assigned.
- H+ + 5-Formiminotetrahydrofolate <-> NH3 + methf in the cytosol. 5-Formiminotetrahydrofolate ammonia-lyase (cyclizing), no gene assigned.